A KEGG organism pathway
Organism: Molothrus ater (brown-headed cowbird) (Eukaryotes > Animals > Birds > Passeriformes)
Genes are placed on KEGG's reference pathway by orthology. The organism may not use every step.
Only part of this genome's gene assignments is listed here. (part 7 of 9)

## Further reactions
  Nicotinate D-ribonucleotide <=> Nicotinate D-ribonucleoside. Nicotinate D-ribonucleotide + ADP <=> Nicotinate D-ribonucleoside + ATP (R03347, EC 2.7.1.173). Catalysed by nicotinamide/nicotinate riboside kinase: 118690582, NMRK2 (118697028), NMRK1 (118699422).
  NAD+ <=> Nicotinamide. NAD+ + H2O <=> Nicotinamide + ADP-ribose (R00102, EC 3.2.2.6). Catalysed by ADP-ribosyl cyclase 2: 118686752.
  NAD+ <=> NADP+. ATP + NAD+ <=> ADP + NADP+ (R00104, EC 2.7.1.23). Catalysed by NAD+ kinase: NADK (118694976), NADK2 (118699513).
  NAD+ <=> Nicotinamide. NAD+ + Histone N6-acetyl-L-lysine + H2O <=> Nicotinamide + Histone-L-lysine + O-Acetyl-ADP-ribose + H+ (R10633, EC 2.3.1.286). Catalysed by NAD-dependent protein deacetylase sirtuin 3: SIRT3 (118687781).
  NAD+ <=> Nicotinamide. NAD+ + Protein N6-acetyl-L-lysine + H2O <=> Nicotinamide + Protein lysine + O-Acetyl-ADP-ribose + H+ (R10634, EC 2.3.1.286). Catalysed by NAD-dependent protein deacetylase sirtuin 3: SIRT3.
  NAD+ <=> NADP+. NADPH + NAD+ + H+ <=> NADP+ + NADH + H+ (R13176, EC 7.1.1.1). Catalysed by proton-translocating NAD(P)+ transhydrogenase: NNT (118699021).
  dGDP <=> dGTP. dGTP + Pyruvate <=> dGDP + Phosphoenolpyruvate (R01858, EC 2.7.1.40). Catalysed by pyruvate kinase: PKM.
  Links Enzyme N6-(lipoyl)lysine + 4-Methyl-2-oxopentanoate and [Dihydrolipoyllysine-residue (2-methylpropanoyl)transferase] S-(3-methylbutanoyl)dihydrolipoyllysine. 4-Methyl-2-oxopentanoate + Enzyme N6-(lipoyl)lysine <=> [Dihydrolipoyllysine-residue (2-methylpropanoyl)transferase] S-(3-methylbutanoyl)dihydrolipoyllysine + CO2 (R01702, EC 1.2.4.4). Catalysed by 2-oxoisovalerate dehydrogenase E1 component subunit alpha: BCKDHA.
  L-Arginine <=> N(omega)-Hydroxyarginine. L-Arginine + Oxygen + NADPH + H+ <=> N(omega)-Hydroxyarginine + NADP+ + H2O (R00558, EC 1.14.13.39). Catalysed by nitric-oxide synthase, brain: NOS1 (118692911); nitric-oxide synthase, inducible: NOS2 (118694334).
  N(omega)-Hydroxyarginine <=> Nitric oxide. NADPH + 2 N(omega)-Hydroxyarginine + 2 Oxygen + H+ <=> NADP+ + 2 Nitric oxide + 2 L-Citrulline + 2 H2O (R00111, EC 1.14.13.39). Catalysed by nitric-oxide synthase, brain: NOS1; nitric-oxide synthase, inducible: NOS2.
  4-Guanidinobutanoate <=> 4-Aminobutanoate. L-Arginine + 4-Aminobutanoate <=> L-Ornithine + 4-Guanidinobutanoate (R01989, EC 2.1.4.1). Catalysed by glycine amidinotransferase: GATM.
  4-Aminobutanoate <=> Homocarnosine. Homocarnosine + H2O <=> 4-Aminobutanoate + L-Histidine (R01992, EC 3.4.13.18, 3.4.13.20). Catalysed by beta-Ala-His dipeptidase: CNDP1; cytosolic nonspecific dipeptidase: CNDP2.
  D-Arginine <=> 5-Guanidino-2-oxopentanoate. D-Arginine + H2O + Oxygen <=> 5-Guanidino-2-oxopentanoate + Ammonia + Hydrogen peroxide (R02923, EC 1.4.3.3). Catalysed by D-amino-acid oxidase: DAO.
  L-Citrulline <=> L-Arginine. 2 L-Arginine + 4 Oxygen + 3 NADPH + 3 H+ <=> 2 Nitric oxide + 2 L-Citrulline + 3 NADP+ + 4 H2O (R00557, EC 1.14.13.39). Catalysed by nitric-oxide synthase, brain: NOS1; nitric-oxide synthase, inducible: NOS2.
  Pyridoxamine phosphate <=> Pyridoxamine. ATP + Pyridoxamine <=> ADP + Pyridoxamine phosphate (R02493, EC 2.7.1.35). Catalysed by pyridoxine kinase: PDXK.
  Pyridoxamine phosphate <=> Pyridoxamine. Pyridoxamine + Orthophosphate <=> Pyridoxamine phosphate + H2O (R02494, EC 3.1.3.74). Catalysed by pyridoxal phosphatase: PDXP; pyridoxal phosphate phosphatase PHOSPHO2: PHOSPHO2.
  D-Gluconic acid <=> 6-Phospho-D-gluconate. ATP + D-Gluconic acid <=> ADP + 6-Phospho-D-gluconate (R01737, EC 2.7.1.12). Catalysed by gluconokinase: IDNK (118699691).
  Tryptamine <=> Indole-3-acetaldehyde. Tryptamine + H2O + Oxygen <=> Indole-3-acetaldehyde + Ammonia + Hydrogen peroxide (R02173, EC 1.4.3.4). Catalysed by monoamine oxidase: MAOB, 118691073.
  Pregnenolone <=> 3beta-Hydroxypregn-5-en-20-one sulfate. Pregnenolone + Sulfate <=> 3beta-Hydroxypregn-5-en-20-one sulfate + H2O (R08942, EC 3.1.6.2). Catalysed by steryl-sulfatase: STS.
  11beta-Hydroxyandrost-4-ene-3,17-dione <=> Adrenosterone. 11beta-Hydroxyandrost-4-ene-3,17-dione + NADP+ <=> Adrenosterone + NADPH + H+ (R04758, EC 1.1.1.146). Catalysed by corticosteroid 11-beta-dehydrogenase isozyme 1: 118696358, 118696363, HSD11B1L.
  Androstenedione <=> 5alpha-Androstane-3,17-dione. 5alpha-Androstane-3,17-dione + NADP+ <=> Androstenedione + NADPH + H+ (R10242, EC 1.3.1.22). Catalysed by 3-oxo-5-alpha-steroid 4-dehydrogenase 2: SRD5A2; 3-oxo-5-alpha-steroid 4-dehydrogenase 3 / polyprenol reductase: SRD5A3.
  Androsterone <=> Androsterone glucuronide. Androsterone + UDP-glucuronate <=> Androsterone glucuronide + UDP (R02478, EC 2.4.1.17). Catalysed by glucuronosyltransferase: 118686235.
  Dehydroepiandrosterone <=> Dehydroepiandrosterone sulfate. Dehydroepiandrosterone sulfate + H2O <=> Dehydroepiandrosterone + Sulfate (R03404, EC 3.1.6.2). Catalysed by steryl-sulfatase: STS.
  Estrone <=> Estradiol-17beta. Estradiol-17beta + NAD+ <=> Estrone + NADH + H+ (R02352, EC 1.1.1.62). Catalysed by 17beta-estradiol 17-dehydrogenase: HSD17B1 (118696772); 17beta-estradiol 17-dehydrogenase / very-long-chain 3-oxoacyl-CoA reductase: HSD17B12 (118687105); 17beta-estradiol 17-dehydrogenase / 3alpha(17beta)-hydroxysteroid dehydrogenase (NAD+): HSD17B2.
  Estriol <=> 16alpha-Hydroxyestrone. Estriol + NAD+ <=> 16alpha-Hydroxyestrone + NADH + H+ (R04681, EC 1.1.1.62). Catalysed by 17beta-estradiol 17-dehydrogenase: HSD17B1; 17beta-estradiol 17-dehydrogenase / very-long-chain 3-oxoacyl-CoA reductase: HSD17B12; 17beta-estradiol 17-dehydrogenase / 3alpha(17beta)-hydroxysteroid dehydrogenase (NAD+): HSD17B2.
  Estriol <=> 16alpha-Hydroxyestrone. Estriol + NADP+ <=> 16alpha-Hydroxyestrone + NADPH + H+ (R04682, EC 1.1.1.62). Catalysed by 17beta-estradiol 17-dehydrogenase: HSD17B1; 17beta-estradiol 17-dehydrogenase / very-long-chain 3-oxoacyl-CoA reductase: HSD17B12; 17beta-estradiol 17-dehydrogenase / 3alpha(17beta)-hydroxysteroid dehydrogenase (NAD+): HSD17B2.
  Estrone <=> Estradiol-17beta. Estradiol-17beta + NADP+ <=> Estrone + NADPH + H+ (R02353, EC 1.1.1.62). Catalysed by 17beta-estradiol 17-dehydrogenase: HSD17B1; 17beta-estradiol 17-dehydrogenase / very-long-chain 3-oxoacyl-CoA reductase: HSD17B12; 17beta-estradiol 17-dehydrogenase / 3alpha(17beta)-hydroxysteroid dehydrogenase (NAD+): HSD17B2.
  Estrone <=> 16alpha-Hydroxyestrone. Estrone + H+ + Oxygen + NADPH <=> 16alpha-Hydroxyestrone + NADP+ + H2O (R02356, EC 1.14.14.1). Catalysed by cytochrome P450 family 3 subfamily A: 118692543.
  Thymine <=> Thymidine. Thymidine + Orthophosphate <=> Thymine + 2-Deoxy-D-ribose 1-phosphate (R01570, EC 2.4.2.4). Catalysed by thymidine phosphorylase: TYMP (118697677).
  Thymidine <=> dTMP. ATP + Thymidine <=> ADP + dTMP (R01567, EC 2.7.1.21). Catalysed by thymidine kinase: TK2 (118691153), TK1 (118693805).
  dTMP <=> dTDP. dTDP + H2O <=> dTMP + Orthophosphate (R02092, EC 3.6.1.5). Catalysed by apyrase: ENTPD1, ENTPD8, 118693465, ENTPD3.
  dTDP <=> dTTP. dTTP + H2O <=> dTDP + Orthophosphate (R02095, EC 3.6.1.5). Catalysed by apyrase: ENTPD1, ENTPD8, 118693465, ENTPD3.
  dTTP <=> dTMP. dTTP + H2O <=> dTMP + Diphosphate (R11323, EC 3.6.1.9). Catalysed by ectonucleotide pyrophosphatase/phosphodiesterase family member 1/3: 118700172.
  Thymidine <=> dTMP. dTMP + H2O <=> Thymidine + Orthophosphate (R01569, EC 3.1.3.5, 3.1.3.89). Catalysed by 5'-nucleotidase: NT5C1B, 118687791, NT5C2, NT5M, NT5C, 118695297, NT5C1A; 5'-deoxynucleotidase: HDDC2; 5'-nucleotidase: NT5E.
  iGb4-Cer + UDP-N-acetyl-D-galactosamine <=> (Gal)2 (GalNAc)2 (Glc)1 (Cer)1. UDP-N-acetyl-D-galactosamine + iGb4-Cer <=> UDP + G02977 (R11322, EC 2.4.1.88). Catalysed by globoside alpha-N-acetylgalactosaminyltransferase: 118693494.
  Thomsen-Friedenreich antigen <=> Sialyl T antigen. CMP-N-acetylneuraminate + Thomsen-Friedenreich antigen <=> CMP + Sialyl T antigen (R05913, EC 2.4.3.4). Catalysed by beta-galactoside alpha-2,3-sialyltransferase (sialyltransferase 4B): ST3GAL2 (118691296).
  Sialyl T antigen <=> (Gal)1 (GalNAc)1 (Neu5Ac)2 (Ser/Thr)1. CMP-N-acetylneuraminate + Sialyl T antigen <=> CMP + G00027 (R05914, EC 2.4.3.7). Catalysed by N-acetylgalactosaminide alpha-2,6-sialyltransferase (sialyltransferase 7D): ST6GALNAC4 (118693295).
  (GalNAc)1 (GlcNAc)1 (Ser/Thr)1 <=> (Gal)1 (GalNAc)1 (GlcNAc)1 (Ser/Thr)1. UDP-D-galactose + G00031 <=> UDP + G00032 (R07628, EC 2.4.1.-). Catalysed by beta-1,4-galactosyltransferase 5: B4GALT5.
  Biotin <=> Biotinyl-5'-AMP. ATP + Biotin <=> Diphosphate + Biotinyl-5'-AMP (R01074, EC 6.3.4.10, 6.3.4.11, 6.3.4.15, 6.3.4.9). Catalysed by biotin---protein ligase: HLCS (118700331).
  Biotinyl-5'-AMP <=> Holo-[carboxylase]. Biotinyl-5'-AMP + Apo-[carboxylase] <=> AMP + Holo-[carboxylase] (R05145, EC 6.3.4.10, 6.3.4.11, 6.3.4.15, 6.3.4.9). Catalysed by biotin---protein ligase: HLCS.
  HCO3- <=> CO2. HCO3- + H+ <=> CO2 + H2O (R10092, EC 4.2.1.1). Catalysed by carbonic anhydrase 2: CA2 (118698234).
  Starch <=> Dextrin. Starch <=> Dextrin + Maltose (R02112, EC 3.2.1.1). Catalysed by alpha-amylase: 118689800.
  Maltodextrin <=> Maltose. Maltodextrin + H2O <=> Maltose (R11262, EC 3.2.1.1). Catalysed by alpha-amylase: 118689800.
  Maltose <=> D-Glucose. Maltose + H2O <=> 2 D-Glucose (R00028, EC 3.2.1.20). Catalysed by lysosomal alpha-glucosidase: 118692368, GAA; neutral alpha-glucosidase C: GANC.
  S-Adenosyl-L-homocysteine <=> S-Adenosyl-L-methionine. S-Adenosyl-L-methionine + Glycine <=> S-Adenosyl-L-homocysteine + Sarcosine (R00367, EC 2.1.1.20). Catalysed by glycine N-methyltransferase: GNMT (118685508).
  6-Pyruvoyltetrahydropterin <=> 6-Lactoyl-5,6,7,8-tetrahydropterin. 6-Lactoyl-5,6,7,8-tetrahydropterin + NADP+ <=> 6-Pyruvoyltetrahydropterin + NADPH + H+ (R04285, EC 1.1.1.184, 1.1.1.21). Catalysed by aldehyde reductase: 118697543, 118697545, 118697548; carbonyl reductase 1: CBR1 (118691346).
  6-Lactoyl-5,6,7,8-tetrahydropterin <=> Tetrahydrobiopterin. Tetrahydrobiopterin + NADP+ <=> 6-Lactoyl-5,6,7,8-tetrahydropterin + NADPH + H+ (R01813, EC 1.1.1.153). Catalysed by sepiapterin reductase: SPR.
  Tetrahydrobiopterin <=> Dihydrobiopterin. Dihydrobiopterin + NADH + H+ <=> Tetrahydrobiopterin + NAD+ (R01793, EC 1.5.1.34). Catalysed by dihydropteridine reductase: QDPR (118686380).
  7,8-Dihydrobiopterin <=> Sepiapterin. 7,8-Dihydrobiopterin + NADP+ <=> Sepiapterin + NADPH + H+ (R02975, EC 1.1.1.153, 1.1.1.184). Catalysed by sepiapterin reductase: SPR; carbonyl reductase 1: CBR1.
  Tetrahydrobiopterin <=> Dihydrobiopterin. Dihydrobiopterin + NADPH + H+ <=> Tetrahydrobiopterin + NADP+ (R01794, EC 1.5.1.34). Catalysed by dihydropteridine reductase: QDPR.
  4a-Hydroxytetrahydrobiopterin <=> Dihydrobiopterin. 4a-Hydroxytetrahydrobiopterin <=> Dihydrobiopterin + H2O (R04734, EC 4.2.1.96). Catalysed by 4a-hydroxytetrahydrobiopterin dehydratase: PCBD1 (118688157), PCBD2 (118692160).
  Tetrahydrobiopterin <=> 4a-Hydroxytetrahydrobiopterin. L-Tyrosine + Tetrahydrobiopterin + Oxygen <=> 3,4-Dihydroxy-L-phenylalanine + 4a-Hydroxytetrahydrobiopterin (R07212, EC 1.14.16.2). Catalysed by tyrosine 3-monooxygenase: TH, 118698104.
  Tetrahydrobiopterin <=> 4a-Hydroxytetrahydrobiopterin. L-Tryptophan + Tetrahydrobiopterin + Oxygen <=> 5-Hydroxy-L-tryptophan + 4a-Hydroxytetrahydrobiopterin (R07213, EC 1.14.16.4). Catalysed by tryptophan 5-monooxygenase: TPH1, TPH2.
  Tetrahydrobiopterin <=> 6-(1'-Hydroxy-2'-oxopropyl)-tetrahydropterin. Tetrahydrobiopterin + NADP+ <=> 6-(1'-Hydroxy-2'-oxopropyl)-tetrahydropterin + NADPH + H+ (R11764, EC 1.1.1.21). Catalysed by aldehyde reductase: 118697543, 118697545, 118697548.
  6-(1'-Hydroxy-2'-oxopropyl)-tetrahydropterin <=> 6-Pyruvoyltetrahydropterin. 6-(1'-Hydroxy-2'-oxopropyl)-tetrahydropterin + NADP+ <=> 6-Pyruvoyltetrahydropterin + NADPH + H+ (R11763, EC 1.1.1.153). Catalysed by sepiapterin reductase: SPR.
  Tetrahydrobiopterin <=> 7,8-Dihydrobiopterin. Tetrahydrobiopterin + NADP+ <=> 7,8-Dihydrobiopterin + NADPH + H+ (R11765, EC 1.5.1.3). Catalysed by dihydrofolate reductase: DHFR.
  N-Acetylneuraminate <=> N-Acetyl-D-mannosamine. N-Acetylneuraminate <=> N-Acetyl-D-mannosamine + Pyruvate (R01811, EC 4.1.3.3). Catalysed by N-acetylneuraminate lyase: NPL (118689818).
  Tyramine <=> 4-Hydroxyphenylacetaldehyde. Tyramine + H2O + Oxygen <=> 4-Hydroxyphenylacetaldehyde + Ammonia + Hydrogen peroxide (R02382, EC 1.4.3.4). Catalysed by monoamine oxidase: MAOB, 118691073.
  Very-long-chain acyl-CoA <=> Very-long-chain trans-2,3-dehydroacyl-CoA. Very-long-chain acyl-CoA + NADP+ <=> Very-long-chain trans-2,3-dehydroacyl-CoA + NADPH + H+ (R10828, EC 1.3.1.93). Catalysed by very-long-chain enoyl-CoA reductase: TECR (118689521).
  Sphinganine <=> Sphinganine 1-phosphate. ATP + Sphinganine <=> ADP + Sphinganine 1-phosphate (R02976, EC 2.7.1.91). Catalysed by sphingosine kinase: SPHK1.
  Sphinganine 1-phosphate <=> Ethanolamine phosphate. Sphinganine 1-phosphate <=> Ethanolamine phosphate + Hexadecanal (R02464, EC 4.1.2.27). Catalysed by sphinganine-1-phosphate aldolase: SGPL1.
  Ethanolamine phosphate <=> Acetaldehyde. Ethanolamine phosphate + H2O <=> Acetaldehyde + Ammonia + Orthophosphate (R00748, EC 4.2.3.2). Catalysed by ethanolamine-phosphate phospho-lyase: ETNPPL (118685908).
  Sphinganine <=> Dihydroceramide. Dihydroceramide + H2O <=> Fatty acid + Sphinganine (R06518, EC 3.5.1.23). Catalysed by dihydroceramidase: ACER3 (118686494); acid ceramidase: ASAH1.
  Sphinganine <=> Sphinganine 1-phosphate. Sphinganine 1-phosphate + H2O <=> Sphinganine + Orthophosphate (R06520, EC 3.1.3.4). Catalysed by phospholipid phosphatase: PLPP3, PLPP2, PLPP1; sphingosine-1-phosphate phosphatase 1: SGPP1 (118687440); sphingosine-1-phosphate phosphotase 2: SGPP2 (118690399).
  Phytosphingosine <=> Phytoceramide. Phytoceramide + H2O <=> Fatty acid + Phytosphingosine (R06528, EC 3.5.1.23). Catalysed by acid ceramidase: ASAH1.
  N-Acylsphingosine <=> Ceramide 1-phosphate. ATP + N-Acylsphingosine <=> ADP + Ceramide 1-phosphate (R01495, EC 2.7.1.138). Catalysed by ceramide kinase: CERK (118697888).
  N-Acylsphingosine <=> Sphingosine. Acyl-CoA + Sphingosine <=> CoA + N-Acylsphingosine (R01496, EC 2.3.1.297, 2.3.1.298, 2.3.1.299). Catalysed by sphingoid base N-stearoyltransferase: CERS1; very-long-chain ceramide synthase: CERS2, 118697123; very-long-chain ceramide synthase / ultra-long-chain ceramide synthase: CERS3.
  Sphingosine <=> Psychosine. UDP-alpha-D-galactose + Sphingosine <=> UDP + Psychosine (R01928, EC 2.4.1.47). Catalysed by ceramide galactosyltransferase: UGT8, 118688350.
  Sphingosine <=> Sphingosine 1-phosphate. Sphingosine 1-phosphate + H2O <=> Sphingosine + Orthophosphate (R06521, EC 3.1.3.4). Catalysed by phospholipid phosphatase: PLPP3, PLPP2, PLPP1; sphingosine-1-phosphate phosphatase 1: SGPP1; sphingosine-1-phosphate phosphotase 2: SGPP2.
  Sphingosine <=> Psychosine. Psychosine + H2O <=> D-Galactose + Sphingosine (R13179, EC 3.2.1.46). Catalysed by galactosylceramidase: GALC (118687554).
  N-Acylsphingosine <=> Glucosylceramide. Glucosylceramide + H2O <=> D-Glucose + N-Acylsphingosine (R01498, EC 3.2.1.45). Catalysed by glucosylceramidase: GBA1 (118695840), 118696157; non-lysosomal glucosylceramidase: 118699059.
  N-Acylsphingosine <=> Sphingomyelin. Sphingomyelin + H2O <=> N-Acylsphingosine + Choline phosphate (R02541, EC 3.1.4.12). Catalysed by sphingomyelin phosphodiesterase: SMPD1 (118687263); sphingomyelin phosphodiesterase 2: SMPD2 (118696378); sphingomyelin phosphodiesterase 3: SMPD3 (118691066); sphingomyelin phosphodiesterase 4: SMPD4 (118693013).
  N-Acylsphingosine <=> Galactosylceramide. Galactosylceramide + H2O <=> D-Galactose + N-Acylsphingosine (R03617, EC 3.2.1.46). Catalysed by galactosylceramidase: GALC.
  Galactosylceramide <=> GM4. Galactosylceramide + N-Acetylneuraminate <=> GM4 + H2O (R04018, EC 3.2.1.18). Catalysed by sialidase-2/3/4: NEU2 (118690248), NEU4 (118690416), NEU3 (118699948).
  Galactosylceramide <=> Sulfatide. Sulfatide + H2O <=> Galactosylceramide + Sulfate (R04856, EC 3.1.6.8). Catalysed by arylsulfatase A: ARSA (118698349).
  N-Acylsphingosine <=> Ceramide 1-phosphate. Ceramide 1-phosphate + H2O <=> N-Acylsphingosine + Orthophosphate (R06522, EC 3.1.3.4). Catalysed by phospholipid phosphatase: PLPP3, PLPP2, PLPP1; sphingosine-1-phosphate phosphatase 1: SGPP1; sphingosine-1-phosphate phosphotase 2: SGPP2.
  N-Acylsphingosine <=> Sphingomyelin. N-Acylsphingosine + Phosphatidylcholine <=> Sphingomyelin + 1,2-Diacyl-sn-glycerol (R08969, EC 2.7.8.27). Catalysed by sphingomyelin synthase / ceramide phosphoethanolamine synthase / phosphatidylethanolamine phospholipase C: SGMS2 (118686771), SGMS1 (118688408).
  S-(Hydroxymethyl)glutathione <=> S-Formylglutathione. S-(Hydroxymethyl)glutathione + NAD+ <=> S-Formylglutathione + NADH + H+ (R06983, EC 1.1.1.284). Catalysed by S-(hydroxymethyl)glutathione dehydrogenase / alcohol dehydrogenase: 118686386.
  S-Formylglutathione <=> Formate. S-Formylglutathione + H2O <=> Formate + Glutathione (R00527, EC 3.1.2.12). Catalysed by S-formylglutathione hydrolase: ESD (118686867).
  (GalNAc)2 (GlcA)1 (S)2 <=> DWA-2. G12336 + H2O <=> DWA-2 + N-Acetylgalactosamine 4-sulfate (R07825, EC 3.2.1.35). Catalysed by hyaluronoglucosaminidase: HYAL3, HYAL1, SPAM1, 118698168.
  Molybdoenzyme molybdenum cofactor <=> Thio-molybdenum cofactor. Molybdoenzyme molybdenum cofactor + L-Cysteine + Reduced acceptor + H+ <=> Thio-molybdenum cofactor + L-Alanine + H2O + Acceptor (R11583, EC 2.8.1.9). Catalysed by molybdenum cofactor sulfurtransferase: MOCOS (118694647).
  Dopamine <=> 3,4-Dihydroxyphenylacetaldehyde. Dopamine + H2O + Oxygen <=> 3,4-Dihydroxyphenylacetaldehyde + Ammonia + Hydrogen peroxide (R04300, EC 1.4.3.4). Catalysed by monoamine oxidase: MAOB, 118691073.
  Dopamine <=> 3-Methoxytyramine. S-Adenosyl-L-methionine + Dopamine <=> S-Adenosyl-L-homocysteine + 3-Methoxytyramine (R04301, EC 2.1.1.6). Catalysed by catechol O-methyltransferase: TOMT (118691761), COMT (118692923).
  3-Methoxytyramine <=> 3-Methoxy-4-hydroxyphenylacetaldehyde. 3-Methoxytyramine + H2O + Oxygen <=> 3-Methoxy-4-hydroxyphenylacetaldehyde + Hydrogen peroxide + Ammonia (R04890, EC 1.4.3.4). Catalysed by monoamine oxidase: MAOB, 118691073.
  Homovanillate <=> 3,4-Dihydroxyphenylacetate. S-Adenosyl-L-methionine + 3,4-Dihydroxyphenylacetate <=> S-Adenosyl-L-homocysteine + Homovanillate (R03304, EC 2.1.1.6). Catalysed by catechol O-methyltransferase: TOMT, COMT.
  gamma-L-Glutamyl-L-cysteine <=> 5-Oxoproline + L-Cysteine (R02743, EC 4.3.2.9). Catalysed by gamma-glutamylcyclotransferase: GGCT (118683989).
  Propanoate <=> Propanoyl-CoA. ATP + Propanoate + CoA <=> AMP + Diphosphate + Propanoyl-CoA (R00925, EC 6.2.1.1, 6.2.1.17). Catalysed by acetyl-CoA synthetase: ACSS1, 118687906, ACSS2; propionyl-CoA synthetase: ACSS3 (118698082).
  D-Tagatose 6-phosphate <=> D-Tagatose 1,6-bisphosphate. D-Tagatose 6-phosphate + ATP <=> D-Tagatose 1,6-bisphosphate + ADP (R03236, EC 2.7.1.11). Catalysed by 6-phosphofructokinase 1: PFKL, PFKM, PFKP.
  D-Tagatose 6-phosphate <=> D-Tagatose 1,6-bisphosphate. CTP + D-Tagatose 6-phosphate <=> CDP + D-Tagatose 1,6-bisphosphate (R03237, EC 2.7.1.11). Catalysed by 6-phosphofructokinase 1: PFKL, PFKM, PFKP.
  D-Tagatose 6-phosphate <=> D-Tagatose 1,6-bisphosphate. UTP + D-Tagatose 6-phosphate <=> UDP + D-Tagatose 1,6-bisphosphate (R03238, EC 2.7.1.11). Catalysed by 6-phosphofructokinase 1: PFKL, PFKM, PFKP.
  D-Tagatose 6-phosphate <=> D-Tagatose 1,6-bisphosphate. ITP + D-Tagatose 6-phosphate <=> IDP + D-Tagatose 1,6-bisphosphate (R03239, EC 2.7.1.11). Catalysed by 6-phosphofructokinase 1: PFKL, PFKM, PFKP.
  D-myo-Inositol 1,4,5-trisphosphate <=> 1D-myo-Inositol 1,4-bisphosphate. D-myo-Inositol 1,4,5-trisphosphate + H2O <=> 1D-myo-Inositol 1,4-bisphosphate + Orthophosphate (R03394, EC 3.1.3.56). Catalysed by inositol polyphosphate 5-phosphatase INPP5J/K: INPP5K.
  myo-Inositol 4-phosphate <=> myo-Inositol. myo-Inositol 4-phosphate + H2O <=> myo-Inositol + Orthophosphate (R01186, EC 3.1.3.25). Catalysed by myo-inositol-1(or 4)-monophosphatase: IMPA2, IMPA1.
  D-myo-Inositol 1,4,5-trisphosphate <=> 1D-myo-Inositol 1,3,4,5-tetrakisphosphate. 1D-myo-Inositol 1,3,4,5-tetrakisphosphate + H2O <=> D-myo-Inositol 1,4,5-trisphosphate + Orthophosphate (R03434, EC 3.1.3.62). Catalysed by multiple inositol-polyphosphate phosphatase / 2,3-bisphosphoglycerate 3-phosphatase: MINPP1.
  1D-myo-Inositol 1,3,4,5-tetrakisphosphate <=> 1D-myo-Inositol 1,3,4-trisphosphate. ATP + 1D-myo-Inositol 1,3,4-trisphosphate <=> ADP + 1D-myo-Inositol 1,3,4,5-tetrakisphosphate (R03428, EC 2.7.1.159). Catalysed by inositol-1,3,4-trisphosphate 5/6-kinase / inositol-tetrakisphosphate 1-kinase: ITPK1.
  D-myo-Inositol 1,4,5-trisphosphate <=> 1D-myo-Inositol 1,4,5,6-tetrakisphosphate. ATP + D-myo-Inositol 1,4,5-trisphosphate <=> ADP + 1D-myo-Inositol 1,4,5,6-tetrakisphosphate (R05800, EC 2.7.1.151). Catalysed by inositol-polyphosphate multikinase: IPMK.
  1D-myo-Inositol 1,4,5,6-tetrakisphosphate <=> 1D-myo-Inositol 1,3,4,5,6-pentakisphosphate. ATP + 1D-myo-Inositol 1,4,5,6-tetrakisphosphate <=> ADP + 1D-myo-Inositol 1,3,4,5,6-pentakisphosphate (R05801, EC 2.7.1.151). Catalysed by inositol-polyphosphate multikinase: IPMK.
  4-Aminobutyraldehyde <=> 4-Aminobutanoate. 4-Aminobutyraldehyde + NADP+ + H2O <=> 4-Aminobutanoate + NADPH + H+ (R01986, EC 1.2.1.3). Catalysed by aldehyde dehydrogenase family 9 member A1: ALDH9A1; aldehyde dehydrogenase family 7 member A1: ALDH7A1.
  4-Aminobutyraldehyde <=> 4-Aminobutanoate. 4-Aminobutyraldehyde + NAD+ + H2O <=> 4-Aminobutanoate + NADH + H+ (R02549, EC 1.2.1.3). Catalysed by aldehyde dehydrogenase family 9 member A1: ALDH9A1; aldehyde dehydrogenase family 7 member A1: ALDH7A1.
  Spermidine <=> Spermine. S-Adenosylmethioninamine + Spermidine <=> 5'-Methylthioadenosine + Spermine (R02869, EC 2.5.1.22). Catalysed by spermine synthase: SMS (118684118).
  5-Hydroxy-L-tryptophan <=> 5-Hydroxy-N-formylkynurenine. 5-Hydroxy-L-tryptophan + Oxygen <=> 5-Hydroxy-N-formylkynurenine (R02702, EC 1.13.11.52). Catalysed by indoleamine 2,3-dioxygenase: 118695150.
  L-Noradrenaline <=> 3,4-Dihydroxymandelaldehyde. L-Noradrenaline + H2O + Oxygen <=> 3,4-Dihydroxymandelaldehyde + Ammonia + Hydrogen peroxide (R02532, EC 1.4.3.4). Catalysed by monoamine oxidase: MAOB, 118691073.
  3,4-Dihydroxymandelaldehyde <=> L-Adrenaline. L-Adrenaline + H2O + Oxygen <=> 3,4-Dihydroxymandelaldehyde + Methylamine + Hydrogen peroxide (R02919, EC 1.4.3.4). Catalysed by monoamine oxidase: MAOB, 118691073.
  L-Adrenaline <=> L-Metanephrine. S-Adenosyl-L-methionine + L-Adrenaline <=> S-Adenosyl-L-homocysteine + L-Metanephrine (R02920, EC 2.1.1.6). Catalysed by catechol O-methyltransferase: TOMT, COMT.
  L-Metanephrine <=> 3-Methoxy-4-hydroxyphenylglycolaldehyde. L-Metanephrine + H2O + Oxygen <=> 3-Methoxy-4-hydroxyphenylglycolaldehyde + Hydrogen peroxide + Methylamine (R04894, EC 1.4.3.4). Catalysed by monoamine oxidase: MAOB, 118691073.
  3,4-Dihydroxymandelaldehyde <=> 3,4-Dihydroxyphenylethyleneglycol. 3,4-Dihydroxyphenylethyleneglycol + NAD+ <=> 3,4-Dihydroxymandelaldehyde + NADH + H+ (R04880, EC 1.1.1.1). Catalysed by S-(hydroxymethyl)glutathione dehydrogenase / alcohol dehydrogenase: 118686386.
  3,4-Dihydroxyphenylethyleneglycol <=> 3-Methoxy-4-hydroxyphenylethyleneglycol. S-Adenosyl-L-methionine + 3,4-Dihydroxyphenylethyleneglycol <=> S-Adenosyl-L-homocysteine + 3-Methoxy-4-hydroxyphenylethyleneglycol (R04881, EC 2.1.1.6). Catalysed by catechol O-methyltransferase: TOMT, COMT.
  3,4-Dihydroxymandelate <=> 3-Methoxy-4-hydroxymandelate. S-Adenosyl-L-methionine + 3,4-Dihydroxymandelate <=> S-Adenosyl-L-homocysteine + 3-Methoxy-4-hydroxymandelate (R04887, EC 2.1.1.6). Catalysed by catechol O-methyltransferase: TOMT, COMT.
  L-Noradrenaline <=> L-Normetanephrine. S-Adenosyl-L-methionine + L-Noradrenaline <=> S-Adenosyl-L-homocysteine + L-Normetanephrine (R02534, EC 2.1.1.6). Catalysed by catechol O-methyltransferase: TOMT, COMT.
  L-Normetanephrine <=> 3-Methoxy-4-hydroxyphenylglycolaldehyde. L-Normetanephrine + H2O + Oxygen <=> 3-Methoxy-4-hydroxyphenylglycolaldehyde + Ammonia + Hydrogen peroxide (R04893, EC 1.4.3.4). Catalysed by monoamine oxidase: MAOB, 118691073.
  3'-Phosphoadenylyl sulfate <=> Adenylyl sulfate. 3'-Phosphoadenylyl sulfate + H2O <=> Adenylyl sulfate + Orthophosphate (R00508, EC 3.1.3.7). Catalysed by 3'(2'), 5'-bisphosphate nucleotidase: BPNT1 (118700211); Golgi-resident PAP phosphatase: BPNT2 (118698813).
  D-Galactose <=> Galactitol. D-Galactose + NADH + H+ <=> Galactitol + NAD+ (R01093, EC 1.1.1.21). Catalysed by aldehyde reductase: 118697543, 118697545, 118697548.
  D-Galactose <=> Galactitol. D-Galactose + NADPH + H+ <=> Galactitol + NADP+ (R01095, EC 1.1.1.21). Catalysed by aldehyde reductase: 118697543, 118697545, 118697548.
  UDP-alpha-D-galactose <=> Lactose. UDP-alpha-D-galactose + D-Glucose <=> UDP + Lactose (R00503, EC 2.4.1.22). Catalysed by beta-1,4-galactosyltransferase 1: B4GALT1; beta-1,4-galactosyltransferase 2: B4GALT2.
  Lactose <=> alpha-D-Glucose + D-Galactose. Lactose + H2O <=> alpha-D-Glucose + D-Galactose (R01678, EC 3.2.1.108, 3.2.1.23). Catalysed by lactase-phlorizin hydrolase: LCT (118688796); beta-galactosidase: GLB1.
  Raffinose <=> Sucrose. Raffinose + H2O <=> D-Galactose + Sucrose (R01103, EC 3.2.1.22). Catalysed by alpha-galactosidase: GLA (118698748).
  Melibiose <=> D-Glucose. Melibiose + H2O <=> D-Galactose + D-Glucose (R01101, EC 3.2.1.22). Catalysed by alpha-galactosidase: GLA.
  D-Gal alpha 1->6D-Gal alpha 1->6D-Glucose <=> D-Galactose. D-Gal alpha 1->6D-Gal alpha 1->6D-Glucose + H2O <=> D-Galactose + Melibiose (R05549, EC 3.2.1.22). Catalysed by alpha-galactosidase: GLA.
  Raffinose <=> Stachyose. Stachyose + H2O <=> Raffinose + D-Galactose (R03634, EC 3.2.1.22). Catalysed by alpha-galactosidase: GLA.
  1-Alkyl-2-acylglycerol <=> 1-Alkyl-2-acylglycerophosphoethanolamine. CDP-ethanolamine + 1-Alkyl-2-acylglycerol <=> CMP + 1-Alkyl-2-acylglycerophosphoethanolamine (R06364, EC 2.7.8.1). Catalysed by choline/ethanolamine phosphotransferase: CEPT1.
  sn-Glycerol 3-phosphate <=> Glycerone phosphate. sn-Glycerol 3-phosphate + NAD+ <=> Glycerone phosphate + NADH + H+ (R00842, EC 1.1.1.8). Catalysed by glycerol-3-phosphate dehydrogenase (NAD+): GPD1 (118697401), GPD1L (118701609).
  sn-Glycerol 3-phosphate <=> Glycerol. ATP + Glycerol <=> ADP + sn-Glycerol 3-phosphate (R00847, EC 2.7.1.30). Catalysed by glycerol kinase: GK (118684543).
  Acylglycerone phosphate <=> O-Alkylglycerone phosphate. Acylglycerone phosphate + Long-chain alcohol <=> O-Alkylglycerone phosphate + Long-chain acid anion (R04311, EC 2.5.1.26). Catalysed by alkyldihydroxyacetonephosphate synthase: AGPS (118688759).
  1-Alkyl-2-acetyl-sn-glycerol <=> 2-Acetyl-1-alkyl-sn-glycero-3-phosphocholine. CDP-choline + 1-Alkyl-2-acetyl-sn-glycerol <=> CMP + 2-Acetyl-1-alkyl-sn-glycero-3-phosphocholine (R04321, EC 2.7.8.2). Catalysed by choline/ethanolamine phosphotransferase: CEPT1.
  2-Acetyl-1-alkyl-sn-glycero-3-phosphocholine <=> 1-Organyl-2-lyso-sn-glycero-3-phosphocholine. Acetyl-CoA + 1-Organyl-2-lyso-sn-glycero-3-phosphocholine <=> CoA + 2-Acetyl-1-alkyl-sn-glycero-3-phosphocholine (R03437, EC 2.3.1.67). Catalysed by lysophosphatidylcholine acyltransferase / lyso-PAF acetyltransferase: LPCAT2 (118691330), LPCAT1 (118697847).
  1-Organyl-2-lyso-sn-glycero-3-phosphocholine <=> 1-Radyl-2-acyl-sn-glycero-3-phosphocholine. Acyl-CoA + 1-Organyl-2-lyso-sn-glycero-3-phosphocholine <=> CoA + 1-Radyl-2-acyl-sn-glycero-3-phosphocholine (R03438, EC 2.3.1.23). Catalysed by lysophosphatidylcholine acyltransferase / lyso-PAF acetyltransferase: LPCAT2, LPCAT1.
  1-Organyl-2-lyso-sn-glycero-3-phosphocholine <=> 1-Radyl-2-acyl-sn-glycero-3-phosphocholine. 1-Radyl-2-acyl-sn-glycero-3-phosphocholine + H2O <=> 1-Organyl-2-lyso-sn-glycero-3-phosphocholine + Carboxylate (R07387, EC 3.1.1.4). Catalysed by secretory phospholipase A2: PLA2G12A, PLA2G12B, 118689540, PLA2G10, PLA2G1B, 118694977, 118694978, 118694979; phospholipase B1, membrane-associated: PLB1; calcium-independent phospholipase A2: PLA2G6.
  2-Acetyl-1-alkyl-sn-glycero-3-phosphocholine <=> 1-Organyl-2-lyso-sn-glycero-3-phosphocholine. 2-Acetyl-1-alkyl-sn-glycero-3-phosphocholine + H2O <=> 1-Organyl-2-lyso-sn-glycero-3-phosphocholine + Acetate (R04452, EC 3.1.1.47). Catalysed by platelet-activating factor acetylhydrolase IB subunit beta/gamma: PAFAH1B2 (118695823).
  1,2-Diacyl-sn-glycerol <=> Phosphatidate. ATP + 1,2-Diacyl-sn-glycerol <=> ADP + Phosphatidate (R02240, EC 2.7.1.107). Catalysed by diacylglycerol kinase (ATP): DGKH (118686384), DGKZ (118687055), DGKD (118689962), 118690074, DGKE (118693678), DGKI (118698216), 118698612, DGKB (118698899), DGKQ (118699674).
  N-Acetyl-D-glucosamine 6-phosphate <=> D-Glucosamine 6-phosphate. N-Acetyl-D-glucosamine 6-phosphate + H2O <=> D-Glucosamine 6-phosphate + Acetate (R02059, EC 3.5.1.25). Catalysed by N-acetylglucosamine-6-phosphate deacetylase: AMDHD2 (118692512).
  cis-4-Hydroxy-D-proline <=> 1-Pyrroline-4-hydroxy-2-carboxylate. cis-4-Hydroxy-D-proline + Oxygen <=> 1-Pyrroline-4-hydroxy-2-carboxylate + Hydrogen peroxide (R04221, EC 1.4.3.3). Catalysed by D-amino-acid oxidase: DAO.
  3-(Methylthio)propanoate <=> 1,2-Dihydroxy-5-(methylthio)pent-1-en-3-one. 1,2-Dihydroxy-5-(methylthio)pent-1-en-3-one + Oxygen <=> 3-(Methylthio)propanoate + Formate + CO (R07363, EC 1.13.11.53). Catalysed by 1,2-dihydroxy-3-keto-5-methylthiopentene dioxygenase: ADI1.
  Phytic acid <=> 1-Diphosinositol pentakisphosphate. ATP + Phytic acid <=> ADP + 1-Diphosinositol pentakisphosphate (R05799, EC 2.7.4.24). Catalysed by inositol-hexakisphosphate/diphosphoinositol-pentakisphosphate 1-kinase: PPIP5K1 (118690794), PPIP5K2 (118699765).
  1-Diphosinositol pentakisphosphate <=> 1D-myo-Inositol 1,5-bis(diphosphate) 2,3,4,6-tetrakisphosphate. ATP + 1-Diphosinositol pentakisphosphate <=> ADP + 1D-myo-Inositol 1,5-bis(diphosphate) 2,3,4,6-tetrakisphosphate (R10548, EC 2.7.4.21). Catalysed by inositol-hexakisphosphate 5-kinase: IP6K1 (118691621), IP6K2 (118691626).
  Phytic acid <=> 5-PP-InsP5. ATP + Phytic acid <=> ADP + 5-PP-InsP5 (R09087, EC 2.7.4.21). Catalysed by inositol-hexakisphosphate 5-kinase: IP6K1, IP6K2.
  5-PP-InsP5 <=> 1D-myo-Inositol 1,5-bis(diphosphate) 2,3,4,6-tetrakisphosphate. ATP + 5-PP-InsP5 <=> ADP + 1D-myo-Inositol 1,5-bis(diphosphate) 2,3,4,6-tetrakisphosphate (R08964, EC 2.7.4.24). Catalysed by inositol-hexakisphosphate/diphosphoinositol-pentakisphosphate 1-kinase: PPIP5K1, PPIP5K2.

Name of this pathway: Metabolic pathways - Molothrus ater (brown-headed cowbird)
KEGG pathway mate01100
